AGORA2 Escherichia coli B str REL606: Vitamin B2 metabolism
Organism: Escherichia coli B str REL606
15 reactions and 18 genes.

reaction | equation | compartment | EC | gene rule | PMID
3,4-Dihydroxy-2-butanone-4-phosphate synthase | D-ribulose 5-phosphate(2-) => 3,4-dihydroxy-2-butanone 4-phosphate + Formate + H+ | cytosol | 4.1.99.12 | 413997.3.3050_6.peg | -
riboflavin synthase | 4-(1-D-Ribitylamino)-5-aminouracil + 3,4-dihydroxy-2-butanone 4-phosphate => 6,7-Dimethyl-8-(1-D-ribityl)lumazine + 2 H2O + phosphate | cytosol | 2.5.1.9 | 413997.3.390_8.peg | -
riboflavin synthase | 2 6,7-Dimethyl-8-(1-D-ribityl)lumazine => 4-(1-D-Ribitylamino)-5-aminouracil + Riboflavin | cytosol | 2.5.1.9 | 413997.3.1708_10.peg | -
CTP:riboflavin 5-phosphotransferase | CTP + Riboflavin <=> CDP + FMN + H+ | cytosol | - | WP_001300387.1 | -
FMN Adenylyltransferase | ATP + FMN + H+ => FAD + Diphosphate | cytosol | 2.7.7.2 | 413997.3.26_17_19.peg | -
FMN reductase | FMN + H+ + NADH => Reduced FMN + NAD+ | cytosol | 1.5.1.29 | ECB_RS04970 or WP_001028095.1 | -
Riboflavin Kinase | ATP + Riboflavin => ADP + FMN + H+ | cytosol | 2.7.1.26 | 413997.3.26_17_19.peg | -
diaminohydroxyphosphoribosylaminopryrimidine deaminase (25drapp) | 2,5-Diamino-6-(ribosylamino)-4-(3H)-pyrimidinone 5-phosphate + H2O + H+ => 5-Amino-6-(5-phosphoribosylamino)uracil + Ammonium | cytosol | 3.5.4.26 | 413997.3.389_2_5.peg | -
5-amino-6-(5-phosphoribosylamino)uracil reductase | 5-Amino-6-(5-phosphoribosylamino)uracil + H+ + NADPH => 5-Amino-6-(5-phosphoribitylamino)uracil + NADP+ | cytosol | 1.1.1.193 | 413997.3.389_2_5.peg | -
pyrimidine phosphatase | 5-Amino-6-(5-phosphoribitylamino)uracil + H2O => 4-(1-D-Ribitylamino)-5-aminouracil + phosphate | cytosol | 3.1.3.- | - | -
Ferroxidase | 4 Fe2+ + 4 H+ + O2 => 4 Fe3+ + 2 H2O | cytosol | 1.16.3.1 | ECB_RS04155 | -
GTP cyclohydrolase II | GTP + 3 H2O => 2,5-Diamino-6-hydroxy-4-(5-phosphoribosylamino)-pyrimidine + Formate + 2 H+ + Diphosphate | cytosol | 3.5.4.25 | 413997.3.1321.peg | -
diaminohydroxyphosphoribosylaminopyrimidine deaminase | 2,5-Diamino-6-hydroxy-4-(5-phosphoribosylamino)-pyrimidine + H2O + H+ => 5-Amino-6-(5-phosphoribosylamino)uracil + Ammonium | cytosol | 3.5.4.26 | (ECB_RS01900 and ECB_RS01900) or (ECB_RS14360 or WP_001301062.1) | -
GTP diphosphokinase | ATP + GTP => AMP + Guanosine 3-diphosphate 5-triphosphate + H+ | cytosol | 2.7.6.5 | ECB_RS13890 or ECB_RS18560 or WP_000226815.1 | -
5-Nucleotidase (dTMP) | H2O + NMN => phosphate + N-Ribosylnicotinamide | cytosol | 3.1.3.35, 3.1.3.5, 3.1.3.89 | ECB_RS02255 or ECB_RS20895 | -